One subsystem of AGORA2 Bacteroides fragilis HMW 616, a genome-scale metabolic model of Bacteroides fragilis HMW 616, version 2.01: 12 reactions and 30 genes.

- Acetoacetate + ATP + CoA -> Acetoacetyl-CoA + AMP + Diphosphate in the cytosol. Acetoacetyl Coenzyme A:Acetate Coa-Transferase (EC 6.2.1.16), encoded by (HMPREF1205_RS16200 or WP_005819639.1 or WP_005808472.1 or WP_005779168.1 or HMPREF1205_RS07030 or HMPREF1205_RS02260 or WP_005820081.1 or HMPREF1205_RS04185 or HMPREF1205_RS14645) and unknown gene.
- ATP + H+ + Isobutyrate, 2-Methylpropanoate <-> 2-Methylpropanoyl phosphate + ADP in the cytosol. ATP:branched-chain-fatty-acid 1-phosphotransferase, encoded by WP_005780056.1 or WP_005823049.1.
- (Z)-but-2-ene-1,2,3-tricarboxylate + H2O <-> (2S,3R)-3-hydroxybutane-1,2,3-tricarboxylate in the cytosol. 2-Methylisocitrate Dehydratase (EC 4.2.1.99), encoded by HMPREF1205_RS00455 or WP_005823387.1 or HMPREF1205_RS01990 or WP_005822895.1.
- Succinyl-CoA <-> (R)-methylmalonyl-CoA(5-) in the cytosol. Methylmalonyl-CoA mutase (EC 5.4.99.2), encoded by WP_005781369.1 or HMPREF1205_RS07465.
- (R)-methylmalonyl-CoA(5-) <-> (S)-methylmalonyl-CoA(5-) in the cytosol. methylmalonyl-CoA epimerase (EC 5.1.99.1), encoded by HMPREF1205_RS10095 or WP_005780623.1.
- (S)-methylmalonyl-CoA(5-) + Pyruvate <-> Oxaloacetate + Propanoyl-CoA in the cytosol. S 2 Methyl 3 oxopropanoyl CoA pyruvate carboxyltransferase, encoded by WP_005777613.1 or HMPREF1205_RS14300.
- Malonyl-CoA + Pyruvate <-> Acetyl-CoA + Oxaloacetate in the cytosol. Malonyl CoA pyruvate carboxytransferase, encoded by WP_005777613.1 or HMPREF1205_RS14300.
- choloyl-CoA(4-) + Propanoyl-CoA <-> 3alpha,7alpha,12alpha-trihydroxy-24-oxo-5beta-cholestan-26-oyl-CoA(4-) + CoA in the cytosol. Propanoyl-CoA:acetyl-CoA C-acyltransferase, encoded by HMPREF1205_RS04790 or WP_005805932.1.
- phosphate + Propanoyl-CoA -> CoA + Propanoyl phosphate in the cytosol. Phosphate acetyltransferase (EC 2.3.1.8), encoded by WP_005810809.1 or HMPREF1205_RS01740.
- ADP + Propanoyl phosphate <-> ATP + Propionate in the cytosol. Propionate kinase (EC 2.7.2.1), encoded by HMPREF1205_RS01735 or WP_005810807.1.
- CoA + 3-oxopropanoate + NADP+ <-> H+ + Malonyl-CoA + NADPH in the cytosol. 3-Oxopropanoate:NADP+ oxidoreductase (decarboxylating, CoA-acetylating), encoded by WP_005822903.1 or HMPREF1205_RS01960.
- 2-Oxobutanoate + CoA -> Formate + Propanoyl-CoA in the cytosol. 2-Oxobutanoate formate lyase (EC 2.3.1.54), encoded by HMPREF1205_RS19070.

Genes: HMPREF1205_RS16200, WP_005819639.1, WP_005808472.1, WP_005779168.1, HMPREF1205_RS07030, HMPREF1205_RS02260, WP_005820081.1, HMPREF1205_RS04185, HMPREF1205_RS14645, WP_005780056.1, WP_005823049.1, WP_005777613.1, HMPREF1205_RS14300, HMPREF1205_RS00455, WP_005823387.1, HMPREF1205_RS01990, WP_005822895.1, HMPREF1205_RS10095, WP_005780623.1, WP_005781369.1, HMPREF1205_RS07465, WP_005822903.1, HMPREF1205_RS01960, HMPREF1205_RS19070, HMPREF1205_RS01735, WP_005810807.1, HMPREF1205_RS04790, WP_005805932.1, WP_005810809.1, HMPREF1205_RS01740

Subsystem: Propanoate metabolism